One subsystem of EMBL GEMs Rhizobium leguminosarum bv trifolii WSM2304, a genome-scale metabolic model of Rhizobium leguminosarum bv trifolii WSM2304: 5 reactions and 3 genes.
The model file names no subsystems; reactions are grouped by the subsystem or pathway that their identifiers have in BiGG, VMH, KEGG or MetaCyc, so a group may be only a fragment of its pathway.

1. Acetyl CoA C acyltransferase  decanoyl CoA, EC 2.3.1.16
   Acetyl-CoA + Decanoyl CoA <-> 3-Oxododecanoyl-CoA + CoA  (cytosol)

2. Acetyl CoA C acyltransferase  dodecanoyl CoA
   Acetyl-CoA + Dodecanoyl CoA n C120CoA <-> 3-Oxotetradecanoyl-CoA + CoA  (cytosol)

3. Acyl CoA dehydrogenase  2 methylbutnoyl CoA, EC 1.3.99.2
   O2 + 2 2-Methylbutanoyl-CoA -> 2 H2O + 2 Trans-2-Methylbut-2-enoyl-CoA  (cytosol)
   Genes: WP_003591791.1 or WP_012560165.1

4. Acyl CoA dehydrogenase  decanoyl CoA, EC 1.1.1, 1.3.99.3
   NAD+ + Decanoyl CoA <-> Trans-Dec-2-enoyl-CoA + H+ + NADH  (cytosol)
   Genes: WP_012559738.1

5. Acyl CoA dehydrogenase  dodecanoyl CoA
   NAD+ + Dodecanoyl CoA n C120CoA <-> H+ + NADH + Trans Dodec 2 enoyl CoA  (cytosol)
   Genes: WP_012559738.1

Genes: WP_003591791.1, WP_012560165.1, WP_012559738.1

Subsystem: Lipids